One subsystem of AGORA2 Klebsiella oxytoca 10 5245, a genome-scale metabolic model of Klebsiella oxytoca 10 5245, version 2.01: 9 reactions and 10 genes.
Reactions are grouped by the subsystem they have in other AGORA2 strains.

1. (S)-3-Hydroxybutanoyl-coa[c] 3-epimerase, EC 5.1.2.3
   (S)-3-hydroxybutanoyl-CoA(4-) ⇌ (R)-3-hydroxybutanoyl-CoA(4-)  (cytoplasm)
   Genes: HMPREF9689_RS03040 or HMPREF9689_RS12350
   MetaNetX MNXR6494

2. Acetyl-CoA:acetoacetyl-CoA transferase, reversible, EC 2.8.3.8
   Acetoacetyl-CoA + Acetate ⇌ Acetoacetate + Acetyl-CoA  (cytoplasm)
   Genes: HMPREF9689_RS08990 and unknown gene
   MetaNetX MNXR340

3. acetoin dehydrogenase complex, EC 2.3.1.190
   (R)-Acetoin + CoA + NAD+ ⇌ Acetaldehyde + Acetyl-CoA + H+ + NADH  (cytoplasm)
   MetaNetX MNXR9077

4. Acetyl-CoA:butyrate-CoA transferase, reversible, EC 2.8.3.8
   Acetate + Butanoyl-CoA ⇌ Acetyl-CoA + Butyrate  (cytoplasm)
   Genes: HMPREF9689_RS08990 and unknown gene
   MetaNetX MNXR980

5. acetolactate decarboxylase, EC 4.1.1.5
   (S)-2-Acetolactate + H+ → (R)-Acetoin + CO2  (cytoplasm)
   Genes: HMPREF9689_RS15810
   MetaNetX MNXR79588

6. R R butanediol dehydrogenase, EC 1.1.1.4
   R R 2 3 Butanediol + NAD+ ⇌ (R)-Acetoin + H+ + NADH  (cytoplasm)
   Genes: HMPREF9689_RS15800
   MetaNetX MNXR79587

7. acyl-CoA dehydrogenase (butanoyl-CoA), EC 1.3.8.1
   crotonoyl-CoA(4-) + H+ + NADH ⇌ Butanoyl-CoA + NAD+  (cytoplasm)
   Genes: HMPREF9689_RS25920 or HMPREF9689_RS15655
   MetaNetX MNXR410

8. malate decarboxylating oxidoreductase (decarboxylating), EC 1.1.1.83
   D-Malate + NAD+ → CO2 + NADH + Pyruvate  (cytoplasm)
   Genes: HMPREF9689_RS20820 and HMPREF9689_RS20820
   MetaNetX MNXR3382

9. succinate-semialdehyde dehydrogenase (NAD), reversible, EC 1.2.1.16, 1.2.1.24
   H2O + NAD+ + Succinic semialdehyde ⇌ 2 H+ + NADH + Succinate  (cytoplasm)
   Genes: HMPREF9689_RS16960 or HMPREF9689_RS27655
   MetaNetX MNXR4909

Subsystem: Butanoate metabolism